One subsystem of 1307442.5 (emmamglass/PATHGENN), a genome-scale metabolic model of Fusobacterium hwasookii ChDC F174: 7 reactions and 8 genes.
The model file names no subsystems; reactions are grouped by the subsystem or pathway that their identifiers have in BiGG, VMH, KEGG or MetaCyc, so a group may be only a fragment of its pathway.
Gene identifiers with a prefix, such as fhw:RN87_06635, appear to be sequence matches in KEGG and can belong to other species.

1. 4-imidazolone-5-propanoate amidohydrolase, EC 3.5.2.7
   4-Imidazolone-5-propanoate + H2O -> N-Formimino-L-glutamate  (cytosol)
   Genes: fhw:RN87_06635

2. 5-Formiminotetrahydrofolate:L-glutamate N-formiminotransferase, EC 2.1.2.5
   5-Formiminotetrahydrofolate + L-Glutamate <-> Tetrahydrofolate + N-Formimino-L-glutamate  (cytosol)
   Genes: acf:AciM339_1462 or fhw:RN87_06640

3. L-Histidine Ammonia-Lyase (Urocanate-Forming), EC 4.3.1.3
   L-Histidine -> Urocanate + NH3  (cytosol)
   Genes: fhw:RN87_07215

4. 4,5-Dihydro-4-oxo-5-imidazolepropanoate hydro-lyase, EC 4.2.1.49
   4-Imidazolone-5-propanoate <-> H2O + Urocanate  (cytosol)
   Genes: fhw:RN87_07220

5. Imidazole acetaldehyde:NAD+ oxidoreductase, EC 1.2.1.3
   Imidazole acetaldehyde + H2O + NAD <-> 4-Imidazoleacetate + NADH + 2 H+  (cytosol)
   Genes: fhw:RN87_05310

6. HISTIDPHOS-RXN, EC 3.1.3.15
   L-histidinol-phosphate + H2O -> L-Histidinol + Phosphate  (cytosol)
   Genes: fhw:RN87_05210

7. N-Formimino-L-glutamate formiminohydrolase, EC 3.5.3.8
   Formamide + L-Glutamate -> N-Formimino-L-glutamate + H2O  (cytosol)
   Genes: fhw:RN87_06105

Genes: fhw:RN87_06635, acf:AciM339_1462, fhw:RN87_06640, fhw:RN87_07215, fhw:RN87_05310, fhw:RN87_07220, fhw:RN87_05210, fhw:RN87_06105

Subsystem: Histidine metabolism